Metabolic pathways - Gallionella capsiferriformans (part 2 of 6)
KEGG pathway gca01100
Organism: Gallionella capsiferriformans (Prokaryotes > Bacteria > Betaproteobacteria > Gallionella)
Genes are placed on KEGG's reference pathway by orthology. The organism may not use every step.

Glycolysis (Embden-Meyerhof pathway), glucose => pyruvate (module M00001, complete in this genome):
5. Glycerone phosphate <=> D-Glyceraldehyde 3-phosphate. Reaction R01015 (Galf_2146), as in step 4 of module M00165.
6. D-Glyceraldehyde 3-phosphate <=> 3-Phospho-D-glyceroyl phosphate. Reaction R01061 (Galf_0029), as in step 3 of module M00165.
7. 3-Phospho-D-glyceroyl phosphate <=> 3-Phospho-D-glycerate. Reaction R01512 (Galf_0030), as in step 2 of module M00165.
8. 3-Phospho-D-glycerate <=> 2-Phospho-D-glycerate. 2-Phospho-D-glycerate <=> 3-Phospho-D-glycerate (R01518, EC 5.4.2.12). Catalysed by 2,3-bisphosphoglycerate-independent phosphoglycerate mutase: Galf_0212.
9. 2-Phospho-D-glycerate <=> Phosphoenolpyruvate. 2-Phospho-D-glycerate <=> Phosphoenolpyruvate + H2O (R00658, EC 4.2.1.11). Catalysed by enolase 1/2/3: Galf_2205.
10. Phosphoenolpyruvate <=> Pyruvate. ATP + Pyruvate <=> ADP + Phosphoenolpyruvate (R00200, EC 2.7.1.40). Catalysed by pyruvate kinase: Galf_0031.

Lysine biosynthesis, succinyl-DAP pathway, aspartate => lysine (module M00016, complete in this genome):
1. L-Aspartate <=> 4-Phospho-L-aspartate. ATP + L-Aspartate <=> ADP + 4-Phospho-L-aspartate (R00480, EC 2.7.2.4). Catalysed by aspartate kinase: Galf_1650.
2. 4-Phospho-L-aspartate <=> L-Aspartate 4-semialdehyde. L-Aspartate 4-semialdehyde + Orthophosphate + NADP+ <=> 4-Phospho-L-aspartate + NADPH + H+ (R02291, EC 1.2.1.11). Catalysed by aspartate-semialdehyde dehydrogenase: Galf_0494.
3. L-Aspartate 4-semialdehyde <=> (2S,4S)-4-Hydroxy-2,3,4,5-tetrahydrodipicolinate. L-Aspartate 4-semialdehyde + Pyruvate <=> (2S,4S)-4-Hydroxy-2,3,4,5-tetrahydrodipicolinate + H2O (R10147, EC 4.3.3.7). Catalysed by 4-hydroxy-tetrahydrodipicolinate synthase: Galf_2201.
4. (2S,4S)-4-Hydroxy-2,3,4,5-tetrahydrodipicolinate <=> 2,3,4,5-Tetrahydrodipicolinate. 2,3,4,5-Tetrahydrodipicolinate + NAD+ + H2O <=> (2S,4S)-4-Hydroxy-2,3,4,5-tetrahydrodipicolinate + NADH + H+ (R04198, EC 1.17.1.8). Catalysed by 4-hydroxy-tetrahydrodipicolinate reductase: Galf_0798, Galf_1660, Galf_2152. Alternatively: 2,3,4,5-Tetrahydrodipicolinate + NADP+ + H2O <=> (2S,4S)-4-Hydroxy-2,3,4,5-tetrahydrodipicolinate + NADPH + H+ (R04199, EC 1.17.1.8). Catalysed by 4-hydroxy-tetrahydrodipicolinate reductase: Galf_0798, Galf_1660, Galf_2152.
5. 2,3,4,5-Tetrahydrodipicolinate <=> N-Succinyl-2-L-amino-6-oxoheptanedioate. Succinyl-CoA + 2,3,4,5-Tetrahydrodipicolinate + H2O <=> CoA + N-Succinyl-2-L-amino-6-oxoheptanedioate (R04365, EC 2.3.1.117). Catalysed by 2,3,4,5-tetrahydropyridine-2,6-dicarboxylate N-succinyltransferase: Galf_1726.
6. N-Succinyl-2-L-amino-6-oxoheptanedioate <=> N-Succinyl-LL-2,6-diaminoheptanedioate. N-Succinyl-LL-2,6-diaminoheptanedioate + 2-Oxoglutarate <=> N-Succinyl-2-L-amino-6-oxoheptanedioate + L-Glutamate (R04475, EC 2.6.1.17). Catalysed by acetylornithine/N-succinyldiaminopimelate aminotransferase: Galf_1515, Galf_1990; N-succinyldiaminopimelate aminotransferase: Galf_1725.
7. N-Succinyl-LL-2,6-diaminoheptanedioate <=> LL-2,6-Diaminoheptanedioate. N-Succinyl-LL-2,6-diaminoheptanedioate + H2O <=> Succinate + LL-2,6-Diaminoheptanedioate (R02734, EC 3.5.1.18). Catalysed by succinyl-diaminopimelate desuccinylase: Galf_1729.
8. LL-2,6-Diaminoheptanedioate <=> meso-2,6-Diaminoheptanedioate (R02735, EC 5.1.1.7). Catalysed by diaminopimelate epimerase: Galf_2686.
9. meso-2,6-Diaminoheptanedioate <=> L-Lysine. meso-2,6-Diaminoheptanedioate <=> L-Lysine + CO2 (R00451, EC 4.1.1.20). Catalysed by diaminopimelate decarboxylase: Galf_2094.

Pimeloyl-ACP biosynthesis, BioC-BioH pathway, malonyl-ACP => pimeloyl-ACP (module M00572, complete in this genome):
1. Malonyl-[acyl-carrier protein] <=> Malonyl-[acp] methyl ester. S-Adenosyl-L-methionine + Malonyl-[acyl-carrier protein] <=> S-Adenosyl-L-homocysteine + Malonyl-[acp] methyl ester (R09543, EC 2.1.1.197). Catalysed by malonyl-CoA O-methyltransferase: Galf_0247.
2. Malonyl-[acp] methyl ester <=> 3-Ketoglutaryl-[acp] methyl ester. Malonyl-[acp] methyl ester + Malonyl-[acyl-carrier protein] <=> 3-Ketoglutaryl-[acp] methyl ester + CO2 + Acyl-carrier protein (R10115, EC 2.3.1.179). Catalysed by 3-oxoacyl-[acyl-carrier-protein] synthase II: Galf_0809, Galf_1156.
3. 3-Ketoglutaryl-[acp] methyl ester <=> 3-Hydroxyglutaryl-[acp] methyl ester. 3-Ketoglutaryl-[acp] methyl ester + NADPH + H+ <=> 3-Hydroxyglutaryl-[acp] methyl ester + NADP+ (R10116, EC 1.1.1.100). Catalysed by 3-oxoacyl-[acyl-carrier protein] reductase: Galf_1551.
4. 3-Hydroxyglutaryl-[acp] methyl ester <=> Enoylglutaryl-[acp] methyl ester. 3-Hydroxyglutaryl-[acp] methyl ester <=> Enoylglutaryl-[acp] methyl ester + H2O (R10117, EC 4.2.1.59). Catalysed by 3-hydroxyacyl-[acyl-carrier-protein] dehydratase: Galf_1782.
5. Enoylglutaryl-[acp] methyl ester <=> Glutaryl-[acp] methyl ester. Enoylglutaryl-[acp] methyl ester + NADPH + H+ <=> Glutaryl-[acp] methyl ester + NADP+ (R10118, EC 1.3.1.10). Catalysed by enoyl-[acyl-carrier protein] reductase I: Galf_1774.
6. Glutaryl-[acp] methyl ester <=> 3-Ketopimeloyl-[acp] methyl ester. Glutaryl-[acp] methyl ester + Malonyl-[acyl-carrier protein] <=> 3-Ketopimeloyl-[acp] methyl ester + CO2 + Acyl-carrier protein (R10119, EC 2.3.1.179). Catalysed by 3-oxoacyl-[acyl-carrier-protein] synthase II: Galf_0809, Galf_1156.
7. 3-Ketopimeloyl-[acp] methyl ester <=> 3-Hydroxypimeloyl-[acp] methyl ester. 3-Ketopimeloyl-[acp] methyl ester + NADPH + H+ <=> 3-Hydroxypimeloyl-[acp] methyl ester + NADP+ (R10120, EC 1.1.1.100). Catalysed by 3-oxoacyl-[acyl-carrier protein] reductase: Galf_1551.
8. 3-Hydroxypimeloyl-[acp] methyl ester <=> Enoylpimeloyl-[acp] methyl ester. 3-Hydroxypimeloyl-[acp] methyl ester <=> Enoylpimeloyl-[acp] methyl ester + H2O (R10121, EC 4.2.1.59). Catalysed by 3-hydroxyacyl-[acyl-carrier-protein] dehydratase: Galf_1782.
9. Enoylpimeloyl-[acp] methyl ester <=> Pimeloyl-[acyl-carrier protein] methyl ester. Enoylpimeloyl-[acp] methyl ester + NADPH + H+ <=> Pimeloyl-[acyl-carrier protein] methyl ester + NADP+ (R10122, EC 1.3.1.10). Catalysed by enoyl-[acyl-carrier protein] reductase I: Galf_1774.
10. Pimeloyl-[acyl-carrier protein] methyl ester <=> Pimeloyl-[acyl-carrier protein]. Pimeloyl-[acyl-carrier protein] methyl ester + H2O <=> Pimeloyl-[acyl-carrier protein] + Methanol (R09725, EC 3.1.1.85). Catalysed by pimeloyl-[acyl-carrier protein] methyl ester esterase: Galf_0246.

Ubiquinone biosynthesis, prokaryotes, chorismate (+ polyprenyl-PP) => ubiquinol (module M00117, complete in this genome):
1. Chorismate <=> 4-Hydroxybenzoate. 4-Hydroxybenzoate + Pyruvate <=> Chorismate (R01302, EC 4.1.3.40). Catalysed by chorismate lyase: Galf_2653.
2. 4-Hydroxybenzoate + all-trans-Polyprenyl diphosphate <=> 4-Hydroxy-3-polyprenylbenzoate. all-trans-Polyprenyl diphosphate + 4-Hydroxybenzoate <=> 4-Hydroxy-3-polyprenylbenzoate + Diphosphate (R05000, EC 2.5.1.39). Catalysed by 4-hydroxybenzoate polyprenyltransferase: Galf_2654.
3. 4-Hydroxy-3-polyprenylbenzoate <=> 2-Polyprenylphenol. 2-Polyprenylphenol + CO2 <=> 4-Hydroxy-3-polyprenylbenzoate (R04985, EC 4.1.1.98). Catalysed by 4-hydroxy-3-polyprenylbenzoate decarboxylase: Galf_2640; flavin prenyltransferase: Galf_0287.
4. 2-Polyprenylphenol <=> 2-Polyprenyl-6-hydroxyphenol. 2-Polyprenylphenol + NADPH + H+ + Oxygen <=> 2-Polyprenyl-6-hydroxyphenol + NADP+ + H2O (R08768, EC 1.14.13.240). Catalysed by 2-polyprenylphenol 6-hydroxylase: Galf_2663.
5. 2-Polyprenyl-6-hydroxyphenol <=> 2-Polyprenyl-6-methoxyphenol. 2-Polyprenyl-6-hydroxyphenol + S-Adenosyl-L-methionine <=> 2-Polyprenyl-6-methoxyphenol + S-Adenosyl-L-homocysteine (R08769, EC 2.1.1.222). Catalysed by 2-polyprenyl-6-hydroxyphenyl methylase / 3-demethylubiquinone-9 3-methyltransferase: Galf_1303.
6. 2-Polyprenyl-6-methoxyphenol <=> 2-Methoxy-6-all-trans-polyprenyl-1,4-benzoquinol. 2-Polyprenyl-6-methoxyphenol + Oxygen <=> 2-Methoxy-6-all-trans-polyprenyl-1,4-benzoquinol + H2O (R12658, EC 1.14.13.-). Catalysed by 2-octaprenyl-6-methoxyphenol hydroxylase: Galf_0141.
7. 2-Methoxy-6-all-trans-polyprenyl-1,4-benzoquinol <=> 5-Methoxy-2-methyl-3-(all-trans-polyprenyl)benzene-1,4-diol. S-Adenosyl-L-methionine + 2-Methoxy-6-all-trans-polyprenyl-1,4-benzoquinol <=> S-Adenosyl-L-homocysteine + 5-Methoxy-2-methyl-3-(all-trans-polyprenyl)benzene-1,4-diol (R09737, EC 2.1.1.201). Catalysed by demethylmenaquinone methyltransferase / 2-methoxy-6-polyprenyl-1,4-benzoquinol methylase: Galf_2898.
8. 5-Methoxy-2-methyl-3-(all-trans-polyprenyl)benzene-1,4-diol <=> 3-Demethylubiquinol. 5-Methoxy-2-methyl-3-(all-trans-polyprenyl)benzene-1,4-diol + Reduced acceptor + Oxygen <=> 3-Demethylubiquinol + Acceptor + H2O (R12067, EC 1.14.99.60). Catalysed by 3-demethoxyubiquinol 3-hydroxylase: Galf_0429.
9. 3-Demethylubiquinol <=> Ubiquinol. S-Adenosyl-L-methionine + 3-Demethylubiquinol <=> S-Adenosyl-L-homocysteine + Ubiquinol (R12657, EC 2.1.1.64). Catalysed by 2-polyprenyl-6-hydroxyphenyl methylase / 3-demethylubiquinone-9 3-methyltransferase: Galf_1303.

Methylcitrate cycle (module M00982, complete in this genome):
1. Oxaloacetate + Propanoyl-CoA <=> 2-Methylcitrate. 2-Methylcitrate + CoA <=> Propanoyl-CoA + Oxaloacetate + H2O (R00931, EC 2.3.3.5). Catalysed by 2-methylcitrate synthase: Galf_0094.
2. 2-Methylcitrate <=> 2-Methyl-trans-aconitate. 2-Methylcitrate <=> 2-Methyl-trans-aconitate + H2O (R11263, EC 4.2.1.117). Catalysed by 2-methylcitrate dehydratase (2-methyl-trans-aconitate forming): Galf_0095.
3. 2-Methyl-trans-aconitate <=> (Z)-But-2-ene-1,2,3-tricarboxylate (R11264, EC 5.3.3.-). Catalysed by 2-methylaconitate isomerase: Galf_0096.
4. (Z)-But-2-ene-1,2,3-tricarboxylate <=> (2S,3R)-3-Hydroxybutane-1,2,3-tricarboxylate. (2S,3R)-3-Hydroxybutane-1,2,3-tricarboxylate <=> (Z)-But-2-ene-1,2,3-tricarboxylate + H2O (R04425, EC 4.2.1.99). Catalysed by aconitate hydratase A / 2-methylisocitrate dehydratase: Galf_1209.
5. (2S,3R)-3-Hydroxybutane-1,2,3-tricarboxylate <=> Succinate. (2S,3R)-3-Hydroxybutane-1,2,3-tricarboxylate <=> Pyruvate + Succinate (R00409, EC 4.1.3.30). Catalysed by methylisocitrate lyase: Galf_0093.
6. Succinate <=> Fumarate. Reaction R02164 (Galf_1333, Galf_1334, Galf_1331, Galf_1332), as in step 8 of module M00009.
7. Fumarate <=> (S)-Malate. Reaction R01082 (Galf_1175, Galf_2059), as in step 9 of module M00009.
8. (S)-Malate <=> Oxaloacetate. Reaction R00342 (Galf_1330), as in step 10 of module M00009. Alternatively: Reaction R00361 (Galf_0098), as in step 10 of module M00009.

Deoxyribonucleotide biosynthesis, ADP/GDP/CDP/UDP => dATP/dGTP/dCTP/dUTP (module M00053, complete in this genome):
1. ADP <=> dADP. dADP + Thioredoxin disulfide + H2O <=> Thioredoxin + ADP (R02017, EC 1.17.4.1). Catalysed by ribonucleoside-diphosphate reductase alpha chain: Galf_0372, Galf_2012; ribonucleoside-diphosphate reductase beta chain: Galf_0373.
2. dADP <=> dATP. ATP + dADP <=> ADP + dATP (R01137, EC 2.7.4.6). Catalysed by nucleoside-diphosphate kinase: Galf_1398.
3. New starting compound: GDP <=> dGDP. dGDP + Thioredoxin disulfide + H2O <=> GDP + Thioredoxin (R02019, EC 1.17.4.1). Catalysed by ribonucleoside-diphosphate reductase alpha chain: Galf_0372, Galf_2012; ribonucleoside-diphosphate reductase beta chain: Galf_0373.
4. dGDP <=> dGTP. ATP + dGDP <=> ADP + dGTP (R01857, EC 2.7.4.6). Catalysed by nucleoside-diphosphate kinase: Galf_1398.
5. New starting compound: CDP <=> dCDP. dCDP + Thioredoxin disulfide + H2O <=> Thioredoxin + CDP (R02024, EC 1.17.4.1). Catalysed by ribonucleoside-diphosphate reductase alpha chain: Galf_0372, Galf_2012; ribonucleoside-diphosphate reductase beta chain: Galf_0373.
6. dCDP <=> dCTP. ATP + dCDP <=> ADP + dCTP (R02326, EC 2.7.4.6). Catalysed by nucleoside-diphosphate kinase: Galf_1398.
7. New starting compound: UDP <=> dUDP. dUDP + Thioredoxin disulfide + H2O <=> Thioredoxin + UDP (R02018, EC 1.17.4.1). Catalysed by ribonucleoside-diphosphate reductase alpha chain: Galf_0372, Galf_2012; ribonucleoside-diphosphate reductase beta chain: Galf_0373.
8. dUDP <=> dUTP. ATP + dUDP <=> ADP + dUTP (R02331, EC 2.7.4.6). Catalysed by nucleoside-diphosphate kinase: Galf_1398.

Siroheme biosynthesis, glutamyl-tRNA => siroheme (module M00846, complete in this genome):
1. L-Glutamyl-tRNA(Glu) <=> (S)-4-Amino-5-oxopentanoate. Reaction R04109 (Galf_2540), as in step 2 of module M00121.
2. (S)-4-Amino-5-oxopentanoate <=> 5-Aminolevulinate. Reaction R02272 (Galf_0153), as in step 3 of module M00121.
3. 5-Aminolevulinate <=> Porphobilinogen. Reaction R00036 (Galf_0155), as in step 4 of module M00121.
4. Porphobilinogen <=> Hydroxymethylbilane. Reaction R00084 (Galf_2511), as in step 5 of module M00121.
5. Hydroxymethylbilane <=> Uroporphyrinogen III. Reaction R03165 (Galf_2510), as in step 6 of module M00121.
6. Uroporphyrinogen III <=> Precorrin 2. 2 S-Adenosyl-L-methionine + Uroporphyrinogen III <=> 2 S-Adenosyl-L-homocysteine + Precorrin 2 (R03194, EC 2.1.1.107). Catalysed by uroporphyrin-III C-methyltransferase / precorrin-2 dehydrogenase / sirohydrochlorin ferrochelatase: Galf_1602; uroporphyrin-III C-methyltransferase: Galf_2509.
7. Precorrin 2 <=> Sirohydrochlorin. Precorrin 2 + NAD+ <=> Sirohydrochlorin + NADH + H+ (R03947, EC 1.3.1.76). Catalysed by uroporphyrin-III C-methyltransferase / precorrin-2 dehydrogenase / sirohydrochlorin ferrochelatase: Galf_1602.
8. Sirohydrochlorin <=> Siroheme. Siroheme + 2 H+ <=> Fe2+ + Sirohydrochlorin (R02864, EC 4.99.1.4). Catalysed by uroporphyrin-III C-methyltransferase / precorrin-2 dehydrogenase / sirohydrochlorin ferrochelatase: Galf_1602.

PreQ1 biosynthesis, GTP => 7-Aminomethyl-7-deazaguanine (module M00988, complete in this genome):
1. GTP <=> Formamidopyrimidine nucleoside triphosphate. Reaction R00428 (Galf_2268), as in step 1 of module M00126.
2. Formamidopyrimidine nucleoside triphosphate <=> 2,5-Diaminopyrimidine nucleoside triphosphate. Reaction R05046 (Galf_2268), as in step 2 of module M00126.
3. 2,5-Diaminopyrimidine nucleoside triphosphate <=> 2,5-Diamino-6-(5'-triphosphoryl-3',4'-trihydroxy-2'-oxopentyl)-amino-4-oxopyrimidine. Reaction R05048 (Galf_2268), as in step 3 of module M00126.
4. 2,5-Diamino-6-(5'-triphosphoryl-3',4'-trihydroxy-2'-oxopentyl)-amino-4-oxopyrimidine <=> 7,8-Dihydroneopterin 3'-triphosphate. Reaction R04639 (Galf_2268), as in step 4 of module M00126.
5. 7,8-Dihydroneopterin 3'-triphosphate <=> 6-Carboxy-5,6,7,8-tetrahydropterin. 7,8-Dihydroneopterin 3'-triphosphate + H2O <=> 6-Carboxy-5,6,7,8-tetrahydropterin + Acetaldehyde + Triphosphate (R09959, EC 4.1.2.50). Catalysed by 6-pyruvoyltetrahydropterin/6-carboxytetrahydropterin synthase: Galf_1826.
6. 6-Carboxy-5,6,7,8-tetrahydropterin <=> 7-Carboxy-7-carbaguanine. 6-Carboxy-5,6,7,8-tetrahydropterin <=> 7-Carboxy-7-carbaguanine + Ammonia (R10002, EC 4.3.99.3). Catalysed by 7-carboxy-7-deazaguanine synthase: Galf_2581.
7. 7-Carboxy-7-carbaguanine <=> 7-Cyano-7-carbaguanine. 2 ATP + Ammonia + 7-Carboxy-7-carbaguanine <=> 2 AMP + 2 Diphosphate + 7-Cyano-7-carbaguanine (R09978, EC 6.3.4.20). Catalysed by 7-cyano-7-deazaguanine synthase: Galf_2580.
8. 7-Cyano-7-carbaguanine <=> 7-Aminomethyl-7-carbaguanine. 7-Aminomethyl-7-carbaguanine + 2 NADP+ <=> 7-Cyano-7-carbaguanine + 2 NADPH + 2 H+ (R07605, EC 1.7.1.13). Catalysed by 7-cyano-7-deazaguanine reductase: Galf_1699.

Shikimate pathway, phosphoenolpyruvate + erythrose-4P => chorismate (module M00022, complete in this genome):
1. Phosphoenolpyruvate + D-Erythrose 4-phosphate <=> 2-Dehydro-3-deoxy-D-arabino-heptonate 7-phosphate. Phosphoenolpyruvate + D-Erythrose 4-phosphate + H2O <=> 2-Dehydro-3-deoxy-D-arabino-heptonate 7-phosphate + Orthophosphate (R01826, EC 2.5.1.54). Catalysed by 3-deoxy-7-phosphoheptulonate synthase: Galf_1142, Galf_2070.
2. 2-Dehydro-3-deoxy-D-arabino-heptonate 7-phosphate <=> 3-Dehydroquinate. 2-Dehydro-3-deoxy-D-arabino-heptonate 7-phosphate <=> 3-Dehydroquinate + Orthophosphate (R03083, EC 4.2.3.4). Catalysed by 3-dehydroquinate synthase: Galf_0164.
3. 3-Dehydroquinate <=> 3-Dehydroshikimate. 3-Dehydroquinate <=> 3-Dehydroshikimate + H2O (R03084, EC 4.2.1.10). Catalysed by 3-dehydroquinate dehydratase II: Galf_2879.
4. 3-Dehydroshikimate <=> Shikimate. Shikimate + NADP+ <=> 3-Dehydroshikimate + NADPH + H+ (R02413, EC 1.1.1.25). Catalysed by shikimate dehydrogenase: Galf_2091.
5. Shikimate <=> Shikimate 3-phosphate. ATP + Shikimate <=> ADP + Shikimate 3-phosphate (R02412, EC 2.7.1.71). Catalysed by shikimate kinase: Galf_0163; shikimate kinase / 3-dehydroquinate synthase: Galf_0164.
6. Shikimate 3-phosphate <=> 5-O-(1-Carboxyvinyl)-3-phosphoshikimate. Phosphoenolpyruvate + Shikimate 3-phosphate <=> Orthophosphate + 5-O-(1-Carboxyvinyl)-3-phosphoshikimate (R03460, EC 2.5.1.19). Catalysed by 3-phosphoshikimate 1-carboxyvinyltransferase: Galf_1145.
7. 5-O-(1-Carboxyvinyl)-3-phosphoshikimate <=> Chorismate. 5-O-(1-Carboxyvinyl)-3-phosphoshikimate <=> Chorismate + Orthophosphate (R01714, EC 4.2.3.5). Catalysed by chorismate synthase: Galf_0526.

UDP-MurNAc biosynthesis, Fru-6P => UDP-MurNAc (module M00995, complete in this genome):
1. D-Fructose 6-phosphate <=> D-Glucosamine 6-phosphate. L-Glutamine + D-Fructose 6-phosphate <=> L-Glutamate + D-Glucosamine 6-phosphate (R00768, EC 2.6.1.16). Catalysed by glutamine---fructose-6-phosphate transaminase (isomerizing): Galf_2930.
2. D-Glucosamine 6-phosphate <=> alpha-D-Glucosamine 1-phosphate. alpha-D-Glucosamine 1-phosphate <=> D-Glucosamine 6-phosphate (R02060, EC 5.4.2.10). Catalysed by phosphoglucosamine mutase: Galf_2251.
3. alpha-D-Glucosamine 1-phosphate <=> N-Acetyl-alpha-D-glucosamine 1-phosphate. Acetyl-CoA + alpha-D-Glucosamine 1-phosphate <=> CoA + N-Acetyl-alpha-D-glucosamine 1-phosphate (R05332, EC 2.3.1.157). Catalysed by bifunctional UDP-N-acetylglucosamine pyrophosphorylase / glucosamine-1-phosphate N-acetyltransferase: Galf_2931.
4. N-Acetyl-alpha-D-glucosamine 1-phosphate <=> UDP-N-acetyl-alpha-D-glucosamine. UTP + N-Acetyl-alpha-D-glucosamine 1-phosphate <=> Diphosphate + UDP-N-acetyl-alpha-D-glucosamine (R00416, EC 2.7.7.23). Catalysed by bifunctional UDP-N-acetylglucosamine pyrophosphorylase / glucosamine-1-phosphate N-acetyltransferase: Galf_2931.
5. UDP-N-acetyl-alpha-D-glucosamine <=> UDP-N-acetyl-3-(1-carboxyvinyl)-D-glucosamine. Phosphoenolpyruvate + UDP-N-acetyl-alpha-D-glucosamine <=> UDP-N-acetyl-3-(1-carboxyvinyl)-D-glucosamine + Orthophosphate (R00660, EC 2.5.1.7). Catalysed by UDP-N-acetylglucosamine 1-carboxyvinyltransferase: Galf_0541.
6. UDP-N-acetyl-3-(1-carboxyvinyl)-D-glucosamine <=> UDP-N-acetylmuramate. UDP-N-acetylmuramate + NAD+ <=> UDP-N-acetyl-3-(1-carboxyvinyl)-D-glucosamine + NADH + H+ (R03191, EC 1.3.1.98). Catalysed by UDP-N-acetylmuramate dehydrogenase: Galf_0337. Alternatively: UDP-N-acetylmuramate + NADP+ <=> UDP-N-acetyl-3-(1-carboxyvinyl)-D-glucosamine + NADPH + H+ (R03192, EC 1.3.1.98). Catalysed by UDP-N-acetylmuramate dehydrogenase: Galf_0337.

Tryptophan biosynthesis, chorismate => tryptophan (module M00023, complete in this genome):
1. Chorismate <=> Anthranilate. Chorismate + Ammonia <=> Anthranilate + Pyruvate + H2O (R00985, EC 4.1.3.27). Catalysed by anthranilate synthase component I: Galf_2698; anthranilate synthase component II: Galf_2696. Alternatively: Chorismate + L-Glutamine <=> Anthranilate + Pyruvate + L-Glutamate (R00986, EC 4.1.3.27). Catalysed by anthranilate synthase component I: Galf_2698; anthranilate synthase component II: Galf_2696.
2. Anthranilate <=> N-(5-Phospho-D-ribosyl)anthranilate. N-(5-Phospho-D-ribosyl)anthranilate + Diphosphate <=> Anthranilate + 5-Phospho-alpha-D-ribose 1-diphosphate (R01073, EC 2.4.2.18). Catalysed by anthranilate phosphoribosyltransferase: Galf_2695.
3. N-(5-Phospho-D-ribosyl)anthranilate <=> 1-(2-Carboxyphenylamino)-1-deoxy-D-ribulose 5-phosphate (R03509, EC 5.3.1.24). Catalysed by phosphoribosylanthranilate isomerase: Galf_0498.
4. 1-(2-Carboxyphenylamino)-1-deoxy-D-ribulose 5-phosphate <=> Indoleglycerol phosphate. 1-(2-Carboxyphenylamino)-1-deoxy-D-ribulose 5-phosphate <=> Indoleglycerol phosphate + CO2 + H2O (R03508, EC 4.1.1.48). Catalysed by indole-3-glycerol phosphate synthase: Galf_0426.
5. Indoleglycerol phosphate <=> L-Tryptophan. L-Serine + Indoleglycerol phosphate <=> L-Tryptophan + D-Glyceraldehyde 3-phosphate + H2O (R02722, EC 4.2.1.20). Catalysed by tryptophan synthase alpha chain: Galf_0500; tryptophan synthase beta chain: Galf_0499.

Threonine biosynthesis, aspartate => homoserine => threonine (module M00018, complete in this genome):
1. L-Aspartate <=> 4-Phospho-L-aspartate. Reaction R00480 (Galf_1650), as in step 1 of module M00016.
2. 4-Phospho-L-aspartate <=> L-Aspartate 4-semialdehyde. Reaction R02291 (Galf_0494), as in step 2 of module M00016.
3. L-Aspartate 4-semialdehyde <=> L-Homoserine. L-Homoserine + NAD+ <=> L-Aspartate 4-semialdehyde + NADH + H+ (R01773, EC 1.1.1.3). Catalysed by homoserine dehydrogenase: Galf_1820. Alternatively: L-Homoserine + NADP+ <=> L-Aspartate 4-semialdehyde + NADPH + H+ (R01775, EC 1.1.1.3). Catalysed by homoserine dehydrogenase: Galf_1820.
4. L-Homoserine <=> O-Phospho-L-homoserine. ATP + L-Homoserine <=> ADP + O-Phospho-L-homoserine (R01771, EC 2.7.1.39). Catalysed by homoserine kinase type II: Galf_0185.
5. O-Phospho-L-homoserine <=> L-Threonine. O-Phospho-L-homoserine + H2O <=> L-Threonine + Orthophosphate (R01466, EC 4.2.3.1). Catalysed by threonine synthase: Galf_1819.

Pyrimidine deoxyribonucleotide biosynthesis, UDP => dTTP (module M00938, complete in this genome):
1. UDP <=> dUDP. Reaction R02018 (Galf_0372, Galf_2012, Galf_0373), as in step 7 of module M00053.
2. dUDP <=> dUTP. Reaction R02331 (Galf_1398), as in step 8 of module M00053.
3. dUTP <=> dUMP. dUTP + H2O <=> dUMP + Diphosphate (R02100, EC 3.6.1.23). Catalysed by dUTP diphosphatase: Galf_2303.
4. dUMP <=> dTMP. dUMP + 5,10-Methylenetetrahydrofolate <=> Dihydrofolate + dTMP (R02101, EC 2.1.1.45). Catalysed by thymidylate synthase: Galf_0419.
5. dTMP <=> dTDP. ATP + dTMP <=> ADP + dTDP (R02094, EC 2.7.4.9). Catalysed by dTMP kinase: Galf_0812.
6. dTDP <=> dTTP. ATP + dTDP <=> ADP + dTTP (R02093, EC 2.7.4.6). Catalysed by nucleoside-diphosphate kinase: Galf_1398.

CDP-Tyv biosynthesis, Glc-1P => CDP-Par => CDP-Tyv (module M01029, complete in this genome):
1. D-Glucose 1-phosphate <=> CDP-glucose. CTP + D-Glucose 1-phosphate <=> Diphosphate + CDP-glucose (R00956, EC 2.7.7.33). Catalysed by glucose-1-phosphate cytidylyltransferase: Galf_2850.
2. CDP-glucose <=> CDP-4-dehydro-6-deoxy-D-glucose. CDP-glucose <=> CDP-4-dehydro-6-deoxy-D-glucose + H2O (R02426, EC 4.2.1.45). Catalysed by CDP-glucose 4,6-dehydratase: Galf_2849.
3. CDP-4-dehydro-6-deoxy-D-glucose <=> CDP-4-dehydro-3,6-dideoxy-D-glucose. CDP-4-dehydro-3,6-dideoxy-D-glucose + NAD+ + H2O <=> CDP-4-dehydro-6-deoxy-D-glucose + NADH + H+ (R03391, EC 1.17.1.1). Catalysed by CDP-4-dehydro-6-deoxyglucose reductase, E3: Galf_2690; CDP-4-dehydro-6-deoxyglucose reductase, E1: Galf_2848. Alternatively: CDP-4-dehydro-3,6-dideoxy-D-glucose + NADP+ + H2O <=> CDP-4-dehydro-6-deoxy-D-glucose + NADPH + H+ (R03392, EC 1.17.1.1). Catalysed by CDP-4-dehydro-6-deoxyglucose reductase, E3: Galf_2690; CDP-4-dehydro-6-deoxyglucose reductase, E1: Galf_2848.
4. CDP-4-dehydro-3,6-dideoxy-D-glucose <=> CDP-3,6-dideoxy-D-glucose. CDP-3,6-dideoxy-D-glucose + NADP+ <=> CDP-4-dehydro-3,6-dideoxy-D-glucose + NADPH + H+ (R04265, EC 1.1.1.342). Catalysed by CDP-paratose synthetase: Galf_2845.
5. CDP-3,6-dideoxy-D-glucose <=> CDP-3,6-dideoxy-D-mannose (R04266, EC 5.1.3.10). Catalysed by CDP-paratose 2-epimerase: Galf_2844.

Ornithine biosynthesis, glutamate => ornithine (module M00028, complete in this genome):
1. L-Glutamate <=> N-Acetyl-L-glutamate. Acetyl-CoA + L-Glutamate <=> CoA + N-Acetyl-L-glutamate (R00259, EC 2.3.1.1). Catalysed by glutamate N-acetyltransferase / amino-acid N-acetyltransferase: Galf_0347; amino-acid N-acetyltransferase: Galf_0127.
2. N-Acetyl-L-glutamate <=> N-Acetyl-L-glutamate 5-phosphate. ATP + N-Acetyl-L-glutamate <=> ADP + N-Acetyl-L-glutamate 5-phosphate (R02649, EC 2.7.2.8). Catalysed by acetylglutamate kinase: Galf_2072.
3. N-Acetyl-L-glutamate 5-phosphate <=> N-Acetyl-L-glutamate 5-semialdehyde. N-Acetyl-L-glutamate 5-semialdehyde + Orthophosphate + NADP+ <=> N-Acetyl-L-glutamate 5-phosphate + NADPH + H+ (R03443, EC 1.2.1.38). Catalysed by N-acetyl-gamma-glutamyl-phosphate reductase: Galf_0354.
4. N-Acetyl-L-glutamate 5-semialdehyde <=> N-Acetylornithine. N-Acetylornithine + 2-Oxoglutarate <=> N-Acetyl-L-glutamate 5-semialdehyde + L-Glutamate (R02283, EC 2.6.1.11). Catalysed by acetylornithine/N-succinyldiaminopimelate aminotransferase: Galf_1515, Galf_1990.
5. N-Acetylornithine <=> L-Ornithine. N-Acetylornithine + L-Glutamate <=> L-Ornithine + N-Acetyl-L-glutamate (R02282, EC 2.3.1.35). Catalysed by glutamate N-acetyltransferase / amino-acid N-acetyltransferase: Galf_0347.

Guanine ribonucleotide biosynthesis, IMP => GDP,GTP (module M00050, complete in this genome):
1. IMP <=> Xanthosine 5'-phosphate. IMP + NAD+ + H2O <=> Xanthosine 5'-phosphate + NADH + H+ (R01130, EC 1.1.1.205). Catalysed by IMP dehydrogenase: Galf_0839.
2. Xanthosine 5'-phosphate <=> GMP. ATP + Xanthosine 5'-phosphate + Ammonia <=> AMP + Diphosphate + GMP (R01230, EC 6.3.5.2). Catalysed by GMP synthase (glutamine-hydrolysing): Galf_0840. Alternatively: ATP + Xanthosine 5'-phosphate + L-Glutamine + H2O <=> AMP + Diphosphate + GMP + L-Glutamate (R01231, EC 6.3.5.2). Catalysed by GMP synthase (glutamine-hydrolysing): Galf_0840.
3. GMP <=> GDP. ATP + GMP <=> ADP + GDP (R00332, EC 2.7.4.8). Catalysed by guanylate kinase: Galf_0389.
4. GDP <=> GTP. ATP + GDP <=> ADP + GTP (R00330, EC 2.7.4.6). Catalysed by nucleoside-diphosphate kinase: Galf_1398.

Pyrimidine ribonucleotide biosynthesis, UMP => UDP/UTP,CDP/CTP (module M00052, complete in this genome):
1. UMP <=> UDP. ATP + UMP <=> ADP + UDP (R00158, EC 2.7.4.22). Catalysed by uridylate kinase: Galf_1791.
2. UDP <=> UTP. ATP + UDP <=> ADP + UTP (R00156, EC 2.7.4.6). Catalysed by nucleoside-diphosphate kinase: Galf_1398.
3. UTP <=> CTP. ATP + UTP + Ammonia <=> ADP + Orthophosphate + CTP (R00571, EC 6.3.4.2). Catalysed by CTP synthase: Galf_2207. Alternatively: ATP + UTP + L-Glutamine + H2O <=> ADP + Orthophosphate + CTP + L-Glutamate (R00573, EC 6.3.4.2). Catalysed by CTP synthase: Galf_2207.
4. CTP <=> CDP. ATP + CDP <=> ADP + CTP (R00570, EC 2.7.4.6). Catalysed by nucleoside-diphosphate kinase: Galf_1398.

ADP-LDmanHep biosynthesis, sedoheptulose-7P => ADP-LDmanHep (module M00064, complete in this genome):
1. Sedoheptulose 7-phosphate <=> D-glycero-beta-D-manno-Heptose 7-phosphate (R05645, EC 5.3.1.28). Catalysed by D-sedoheptulose 7-phosphate isomerase: Galf_2894.
2. D-glycero-beta-D-manno-Heptose 7-phosphate <=> D-glycero-beta-D-manno-Heptose 1,7-bisphosphate. ATP + D-glycero-beta-D-manno-Heptose 7-phosphate <=> ADP + D-glycero-beta-D-manno-Heptose 1,7-bisphosphate (R05646, EC 2.7.1.167). Catalysed by D-glycero-beta-D-manno-heptose-7-phosphate kinase: Galf_1151.
3. D-glycero-beta-D-manno-Heptose 1,7-bisphosphate <=> D-glycero-beta-D-manno-Heptose 1-phosphate. D-glycero-beta-D-manno-Heptose 1,7-bisphosphate + H2O <=> D-glycero-beta-D-manno-Heptose 1-phosphate + Orthophosphate (R05647, EC 3.1.3.82). Catalysed by D-glycero-D-manno-heptose 1,7-bisphosphate phosphatase: Galf_2099.
4. D-glycero-beta-D-manno-Heptose 1-phosphate <=> ADP-D-glycero-beta-D-manno-heptose. ATP + D-glycero-beta-D-manno-Heptose 1-phosphate <=> Diphosphate + ADP-D-glycero-beta-D-manno-heptose (R05644, EC 2.7.7.70). Catalysed by D-glycero-beta-D-manno-heptose 1-phosphate adenylyltransferase: Galf_2896.
5. ADP-D-glycero-beta-D-manno-heptose <=> ADP-L-glycero-beta-D-manno-heptose (R05176, EC 5.1.3.20). Catalysed by ADP-L-glycero-D-manno-heptose 6-epimerase: Galf_1152.

NAD biosynthesis, aspartate => quinolinate => NAD (module M00115, complete in this genome):
1. L-Aspartate <=> Iminoaspartate. L-Aspartate + Oxygen <=> Iminoaspartate + Hydrogen peroxide (R00481, EC 1.4.3.16). Catalysed by L-aspartate oxidase: Galf_1183.
2. Iminoaspartate <=> Quinolinate. Quinolinate + 2 H2O + Orthophosphate <=> Iminoaspartate + Glycerone phosphate (R04292, EC 2.5.1.72). Catalysed by quinolinate synthase: Galf_2460.
3. Quinolinate <=> Nicotinate D-ribonucleotide. Nicotinate D-ribonucleotide + Diphosphate + CO2 <=> Quinolinate + 5-Phospho-alpha-D-ribose 1-diphosphate (R03348, EC 2.4.2.19). Catalysed by nicotinate-nucleotide pyrophosphorylase (carboxylating): Galf_1810.
4. Nicotinate D-ribonucleotide <=> Deamino-NAD+. ATP + Nicotinate D-ribonucleotide <=> Diphosphate + Deamino-NAD+ (R03005, EC 2.7.7.18). Catalysed by nicotinate-nucleotide adenylyltransferase: Galf_2672.
5. Deamino-NAD+ <=> NAD+. ATP + Deamino-NAD+ + L-Glutamine + H2O <=> AMP + Diphosphate + NAD+ + L-Glutamate (R00257, EC 6.3.5.1). Catalysed by NAD+ synthase (glutamine-hydrolysing): Galf_1258.

Coenzyme A biosynthesis, pantothenate => CoA (module M00120, complete in this genome):
1. Pantothenate <=> D-4'-Phosphopantothenate. ATP + Pantothenate <=> ADP + D-4'-Phosphopantothenate (R03018, EC 2.7.1.33). Catalysed by type III pantothenate kinase: Galf_0589.
2. D-4'-Phosphopantothenate <=> (R)-4'-Phosphopantothenoyl-L-cysteine. CTP + D-4'-Phosphopantothenate + L-Cysteine <=> CMP + Diphosphate + (R)-4'-Phosphopantothenoyl-L-cysteine (R04231, EC 6.3.2.5). Catalysed by phosphopantothenoylcysteine decarboxylase / phosphopantothenate---cysteine ligase: Galf_2302.
3. (R)-4'-Phosphopantothenoyl-L-cysteine <=> Pantetheine 4'-phosphate. (R)-4'-Phosphopantothenoyl-L-cysteine <=> Pantetheine 4'-phosphate + CO2 (R03269, EC 4.1.1.36). Catalysed by phosphopantothenoylcysteine decarboxylase / phosphopantothenate---cysteine ligase: Galf_2302.
4. Pantetheine 4'-phosphate <=> Dephospho-CoA. ATP + Pantetheine 4'-phosphate <=> Diphosphate + Dephospho-CoA (R03035, EC 2.7.7.3). Catalysed by pantetheine-phosphate adenylyltransferase: Galf_0465.
5. Dephospho-CoA <=> CoA. ATP + Dephospho-CoA <=> ADP + CoA (R00130, EC 2.7.1.24). Catalysed by dephospho-CoA kinase: Galf_0291.

Biotin biosynthesis, pimeloyl-ACP/CoA => biotin (module M00123, complete in this genome):
1. Pimeloyl-[acyl-carrier protein] <=> 8-Amino-7-oxononanoate. Pimeloyl-[acyl-carrier protein] + L-Alanine <=> 8-Amino-7-oxononanoate + Acyl-carrier protein + CO2 (R10124, EC 2.3.1.47). Catalysed by 8-amino-7-oxononanoate synthase: Galf_0245.
